1208_or_mb1_mdr_rdr_dp_mb2_lib_bz_fix (JorgeAEP/JorgeEspejel_MasterThesis): Glyoxylate and dicarboxylate metabolism
Organism: an organism or community that the file does not name
5 reactions and 6 genes.
The model file names no subsystems; reactions are grouped by the subsystem or pathway that their identifiers have in BiGG, VMH, KEGG or MetaCyc, so a group may be only a fragment of its pathway.

1. 2-dehydro-3-deoxy-phosphogluconate aldolase (DDPGA), EC 4.1.3.16, 4.1.3.42
   4 Hydroxy 2 oxoglutarate ⇌ Glyoxylate + Pyruvate  (cytosol)

2. Glyoxylate oxidase (GLXO1)
   Glyoxylate + H2O + NAD+ → 2 H+ + NADH + Oxalate  (cytosol)
   Genes: GJPKOK_00016

3. Glycolate oxidase (GLYCTO1), EC 1.1.3.15
   Glycolate + O2 → Glyoxylate + Hydrogen peroxide  (cytosol)
   Genes: GJPKOK_00984 or GJPKOK_03214

4. (3R)-3-Hydroxybutanoyl-CoA hydro-lyase (HBCHLR), EC 4.2.1.55
   (R)-3-Hydroxybutyryl-CoA ⇌ Crotonoyl-CoA + H2O  (cytosol)
   Genes: GJPKOK_00628 or GJPKOK_00912

5. Tartronate semialdehyde reductase (NADP) (TRSARyr)
   2-Hydroxy-3-oxopropanoate + H+ + NADPH → (R)-Glycerate + NADP+  (cytosol)
   Genes: GJPKOK_03795

Genes: GJPKOK_00016, GJPKOK_00984, GJPKOK_03214, GJPKOK_00628, GJPKOK_00912, GJPKOK_03795